One subsystem of iECIAI39_1322 (pascalaldo/bigg_models_data), a genome-scale metabolic model of an organism or community that the file does not name: 16 reactions and 11 genes.
The model file names no subsystems; reactions are grouped by the subsystem or pathway that their identifiers have in BiGG, VMH, KEGG or MetaCyc, so a group may be only a fragment of its pathway.

1. murein polymerizing transglycosylase
   2 Undecaprenyl-diphospho-N-acetylmuramoyl-(N-acetylglucosamine)-L-ala-D-glu-meso-2,6-diaminopimeloyl-D-ala-D-ala [cytosol] -> 2 H+ [cytosol] + two linked disacharide pentapeptide murein units (uncrosslinked, middle of chain) [periplasm] + 2 Undecaprenyl diphosphate [cytosol]
   Genes: (ECIAI39_3874 and ECIAI39_2094) or (ECIAI39_0153 and ECIAI39_2094) or (ECIAI39_2094 and ECIAI39_2720)

2. murein crosslinking transpeptidase 1A:(A2pm->D-ala) (periplasm)
   two linked disacharide pentapeptide murein units (uncrosslinked, middle of chain) -> D-Alanine + two disacharide linked murein units, pentapeptide crosslinked tetrapeptide (A2pm->D-ala) (middle of chain)  (periplasm)
   Genes: ECIAI39_0087 or ECIAI39_0610 or ECIAI39_0153 or ECIAI39_3874

3. murein D,D-carboxypeptidase (murein5px4p) (periplasm), EC 3.4.16.4
   H2O + two disacharide linked murein units, pentapeptide crosslinked tetrapeptide (A2pm->D-ala) (middle of chain) -> D-Alanine + two disacharide linked murein units, tetrapeptide corsslinked tetrapeptide (A2pm->D-ala) (middle of chain)  (periplasm)
   Genes: ECIAI39_0607 or ECIAI39_3677 or ECIAI39_0818 or ECIAI39_1006

4. murein L,D-carboxypeptidase (murein5px4p) (periplasm), EC 3.4.17.13
   H2O + two disacharide linked murein units, pentapeptide crosslinked tetrapeptide (A2pm->D-ala) (middle of chain) -> D-Alanyl-D-alanine + two disacharide linked murein units, tripeptide crosslinked tetrapeptide (A2pm->D-ala) (middle of chain)  (periplasm)

5. murein crosslinking transpeptidase 1B:(A2pm->A2pm) (periplasm)
   two linked disacharide pentapeptide murein units (uncrosslinked, middle of chain) -> D-Alanyl-D-alanine + two disacharide linked murein units, pentapeptide corsslinked tripeptide (A2pm->A2pm) (middle of chain)  (periplasm)
   Genes: ECIAI39_0153 or ECIAI39_3874

6. murein L,D-carboxypeptidase (murein5px3p) (periplasm), EC 3.4.17.13
   H2O + two disacharide linked murein units, pentapeptide corsslinked tripeptide (A2pm->A2pm) (middle of chain) -> D-Alanyl-D-alanine + two disacharide linked murein units, tripeptide crosslinked tripeptide (A2pm->A2pm) (middle of chain)  (periplasm)

7. murein D,D-carboxypeptidase (murein5p5p) (periplasm), EC 3.4.16.4
   H2O + two linked disacharide pentapeptide murein units (uncrosslinked, middle of chain) -> D-Alanine + two linked disacharide pentapeptide and tetrapeptide murein units (uncrosslinked, middle of chain)  (periplasm)
   Genes: ECIAI39_0607 or ECIAI39_3677 or ECIAI39_0818 or ECIAI39_1006

8. murein D,D-carboxypeptidase (murein5p4p) (periplasm), EC 3.4.16.4
   H2O + two linked disacharide pentapeptide and tetrapeptide murein units (uncrosslinked, middle of chain) -> D-Alanine + two linked disacharide tetrapeptide murein units (uncrosslinked, middle of chain)  (periplasm)
   Genes: ECIAI39_0607 or ECIAI39_3677 or ECIAI39_0818 or ECIAI39_1006

9. murein L,D-carboxypeptidase (murein4p4p) (periplasm), EC 3.4.17.13
   H2O + two linked disacharide tetrapeptide murein units (uncrosslinked, middle of chain) -> D-Alanine + two linked disacharide tetrapeptide and tripeptide murein units (uncrosslinked, middle of chain)  (periplasm)

10. murein L,D-carboxypeptidase (murein4p3p) (periplasm), EC 3.4.17.13
   H2O + two linked disacharide tetrapeptide and tripeptide murein units (uncrosslinked, middle of chain) -> D-Alanine + two linked disacharide tripeptide murein units (uncrosslinked, middle of chain)  (periplasm)

11. murein L,D-carboxypeptidase (murein5p5p) (periplasm), EC 3.4.17.13
   H2O + two linked disacharide pentapeptide murein units (uncrosslinked, middle of chain) -> D-Alanyl-D-alanine + two linked disacharide pentapeptide and tripeptide murein units (uncrosslinked, middle of chain)  (periplasm)

12. murein D,D-carboxypeptidase (murein5p3p) (periplasm), EC 3.4.16.4
   H2O + two linked disacharide pentapeptide and tripeptide murein units (uncrosslinked, middle of chain) -> D-Alanine + two linked disacharide tetrapeptide and tripeptide murein units (uncrosslinked, middle of chain)  (periplasm)
   Genes: ECIAI39_0607 or ECIAI39_3677 or ECIAI39_0818 or ECIAI39_1006

13. murein polymerizing transglycosylase 2 (three linked units)
   two linked disacharide pentapeptide murein units (uncrosslinked, middle of chain) [periplasm] + Undecaprenyl-diphospho-N-acetylmuramoyl-(N-acetylglucosamine)-L-ala-D-glu-meso-2,6-diaminopimeloyl-D-ala-D-ala [cytosol] -> H+ [cytosol] + three linked disacharide pentapeptide murein units (uncrosslinked, middle of chain) [periplasm] + Undecaprenyl diphosphate [cytosol]
   Genes: (ECIAI39_3874 and ECIAI39_2094) or (ECIAI39_0153 and ECIAI39_2094) or (ECIAI39_2094 and ECIAI39_2720)

14. murein crosslinking transpeptidase 1A:(A2pm->D-ala) (periplasm)
   three linked disacharide pentapeptide murein units (uncrosslinked, middle of chain) -> 2 D-Alanine + three disacharide linked murein units (pentapeptide crosslinked tetrapeptide (A2pm->D-ala) tetrapeptide corsslinked tetrapeptide (A2pm->D-ala)) (middle of chain)  (periplasm)
   Genes: ECIAI39_0087 or ECIAI39_0610 or ECIAI39_3874 or ECIAI39_0153

15. murein D,D-carboxypeptidase (murein5px4px4p) (periplasm), EC 3.4.16.4
   H2O + three disacharide linked murein units (pentapeptide crosslinked tetrapeptide (A2pm->D-ala) tetrapeptide corsslinked tetrapeptide (A2pm->D-ala)) (middle of chain) -> D-Alanine + three disacharide linked murein units (tetrapeptide crosslinked tetrapeptide (A2pm->D-ala) & tetrapeptide corsslinked tetrapeptide (A2pm->D-ala)) (middle of chain)  (periplasm)
   Genes: ECIAI39_0607 or ECIAI39_3677 or ECIAI39_0818 or ECIAI39_1006

16. N-Acetylneuraminate pyruvate-lyase, EC 2.5.1.56
   N-Acetyl-D-mannosamine + H2O + Phosphoenolpyruvate -> N-Acetylneuraminate + Phosphate  (cytosol)
   Genes: ECIAI39_3443

Subsystem: Murein Biosynthesis